Fatty acid metabolism - Acidisarcina polymorpha
KEGG pathway abas01212
Organism: Acidisarcina polymorpha (Prokaryotes > Bacteria > Acidobacteriota > Acidisarcina)
The steps and any description are KEGG's general ones. This genome's genes are matched to them by orthology.
Class: Pathway map

Fatty acid biosynthesis, elongation (module M00083, complete in this genome):
Step 1: Acetyl-[acyl-carrier protein] + Malonyl-[acyl-carrier protein] => Acetoacetyl-[acp]. Acetyl-[acyl-carrier protein] + Malonyl-[acyl-carrier protein] <=> Acetoacetyl-[acp] + CO2 + Acyl-carrier protein (R04355, EC 2.3.1.179, 2.3.1.41). Catalysed by 3-oxoacyl-[acyl-carrier-protein] synthase I: ACPOL_1402; 3-oxoacyl-[acyl-carrier-protein] synthase II: ACPOL_0182.
Step 2: Acetoacetyl-[acp] => (3R)-3-Hydroxybutanoyl-[acyl-carrier protein]. (3R)-3-Hydroxybutanoyl-[acyl-carrier protein] + NADP+ <=> Acetoacetyl-[acp] + NADPH + H+ (R04533, EC 1.1.1.100). Catalysed by 3-oxoacyl-[acyl-carrier protein] reductase: ACPOL_0266, ACPOL_0526, ACPOL_0609, ACPOL_0655, ACPOL_1082, ACPOL_1566, ACPOL_1800, ACPOL_2365, ACPOL_2374, ACPOL_2742, ACPOL_2968, ACPOL_3042, ACPOL_3820, ACPOL_3991, ACPOL_3992, ACPOL_3998, ACPOL_4502, ACPOL_6555.
Step 3: (3R)-3-Hydroxybutanoyl-[acyl-carrier protein] => But-2-enoyl-[acyl-carrier protein]. (3R)-3-Hydroxybutanoyl-[acyl-carrier protein] <=> But-2-enoyl-[acyl-carrier protein] + H2O (R04428, EC 4.2.1.59). Catalysed by 3-hydroxyacyl-[acyl-carrier-protein] dehydratase: ACPOL_3822.
Step 4: But-2-enoyl-[acyl-carrier protein] => Butyryl-[acp]. Butyryl-[acp] + NAD+ <=> But-2-enoyl-[acyl-carrier protein] + NADH + H+ (R04429, EC 1.3.1.9). Catalysed by enoyl-[acyl-carrier protein] reductase I: ACPOL_0116. Alternatively: Butyryl-[acp] + NADP+ <=> But-2-enoyl-[acyl-carrier protein] + NADPH + H+ (R04430, EC 1.3.1.10). Catalysed by enoyl-[acyl-carrier protein] reductase I: ACPOL_0116.
Step 5: Butyryl-[acp] + Malonyl-[acyl-carrier protein] => 3-Oxohexanoyl-[acp]. Butyryl-[acp] + Malonyl-[acyl-carrier protein] <=> 3-Oxohexanoyl-[acp] + CO2 + Acyl-carrier protein (R04952, EC 2.3.1.179, 2.3.1.41). Catalysed by 3-oxoacyl-[acyl-carrier-protein] synthase I: ACPOL_1402; 3-oxoacyl-[acyl-carrier-protein] synthase II: ACPOL_0182.
Step 6: 3-Oxohexanoyl-[acp] => (3R)-3-Hydroxyhexanoyl-[acyl-carrier protein]. (3R)-3-Hydroxyhexanoyl-[acyl-carrier protein] + NADP+ <=> 3-Oxohexanoyl-[acp] + NADPH + H+ (R04953, EC 1.1.1.100). Catalysed by 3-oxoacyl-[acyl-carrier protein] reductase: ACPOL_0266, ACPOL_0526, ACPOL_0609, ACPOL_0655, ACPOL_1082, ACPOL_1566, ACPOL_1800, ACPOL_2365, ACPOL_2374, ACPOL_2742, ACPOL_2968, ACPOL_3042, ACPOL_3820, ACPOL_3991, ACPOL_3992, ACPOL_3998, ACPOL_4502, ACPOL_6555.
Step 7: (3R)-3-Hydroxyhexanoyl-[acyl-carrier protein] => trans-Hex-2-enoyl-[acp]. (3R)-3-Hydroxyhexanoyl-[acyl-carrier protein] <=> trans-Hex-2-enoyl-[acp] + H2O (R04954, EC 4.2.1.59). Catalysed by 3-hydroxyacyl-[acyl-carrier-protein] dehydratase: ACPOL_3822.
Step 8: trans-Hex-2-enoyl-[acp] => Hexanoyl-[acp]. Hexanoyl-[acp] + NAD+ <=> trans-Hex-2-enoyl-[acp] + NADH + H+ (R04955, EC 1.3.1.9). Catalysed by enoyl-[acyl-carrier protein] reductase I: ACPOL_0116. Alternatively: Hexanoyl-[acp] + NADP+ <=> trans-Hex-2-enoyl-[acp] + NADPH + H+ (R04956, EC 1.3.1.10). Catalysed by enoyl-[acyl-carrier protein] reductase I: ACPOL_0116.
Step 9: Hexanoyl-[acp] + Malonyl-[acyl-carrier protein] => 3-Oxooctanoyl-[acp]. Hexanoyl-[acp] + Malonyl-[acyl-carrier protein] <=> 3-Oxooctanoyl-[acp] + CO2 + Acyl-carrier protein (R04957, EC 2.3.1.179, 2.3.1.41). Catalysed by 3-oxoacyl-[acyl-carrier-protein] synthase I: ACPOL_1402; 3-oxoacyl-[acyl-carrier-protein] synthase II: ACPOL_0182.
Step 10: 3-Oxooctanoyl-[acp] => (3R)-3-Hydroxyoctanoyl-[acyl-carrier protein]. (3R)-3-Hydroxyoctanoyl-[acyl-carrier protein] + NADP+ <=> 3-Oxooctanoyl-[acp] + NADPH + H+ (R04536, EC 1.1.1.100). Catalysed by 3-oxoacyl-[acyl-carrier protein] reductase: ACPOL_0266, ACPOL_0526, ACPOL_0609, ACPOL_0655, ACPOL_1082, ACPOL_1566, ACPOL_1800, ACPOL_2365, ACPOL_2374, ACPOL_2742, ACPOL_2968, ACPOL_3042, ACPOL_3820, ACPOL_3991, ACPOL_3992, ACPOL_3998, ACPOL_4502, ACPOL_6555.
Step 11: (3R)-3-Hydroxyoctanoyl-[acyl-carrier protein] => trans-Oct-2-enoyl-[acp]. (3R)-3-Hydroxyoctanoyl-[acyl-carrier protein] <=> trans-Oct-2-enoyl-[acp] + H2O (R04537, EC 4.2.1.59). Catalysed by 3-hydroxyacyl-[acyl-carrier-protein] dehydratase: ACPOL_3822.
Step 12: trans-Oct-2-enoyl-[acp] => Octanoyl-[acp]. Octanoyl-[acp] + NAD+ <=> trans-Oct-2-enoyl-[acp] + NADH + H+ (R04958, EC 1.3.1.9). Catalysed by enoyl-[acyl-carrier protein] reductase I: ACPOL_0116. Alternatively: Octanoyl-[acp] + NADP+ <=> trans-Oct-2-enoyl-[acp] + NADPH + H+ (R04959, EC 1.3.1.10). Catalysed by enoyl-[acyl-carrier protein] reductase I: ACPOL_0116.
Step 13: Octanoyl-[acp] + Malonyl-[acyl-carrier protein] => 3-Oxodecanoyl-[acp]. Octanoyl-[acp] + Malonyl-[acyl-carrier protein] <=> 3-Oxodecanoyl-[acp] + CO2 + Acyl-carrier protein (R04960, EC 2.3.1.179, 2.3.1.41). Catalysed by 3-oxoacyl-[acyl-carrier-protein] synthase I: ACPOL_1402; 3-oxoacyl-[acyl-carrier-protein] synthase II: ACPOL_0182.
Step 14: 3-Oxodecanoyl-[acp] => (3R)-3-Hydroxydecanoyl-[acyl-carrier protein]. (3R)-3-Hydroxydecanoyl-[acyl-carrier protein] + NADP+ <=> 3-Oxodecanoyl-[acp] + NADPH (R04534, EC 1.1.1.100). Catalysed by 3-oxoacyl-[acyl-carrier protein] reductase: ACPOL_0266, ACPOL_0526, ACPOL_0609, ACPOL_0655, ACPOL_1082, ACPOL_1566, ACPOL_1800, ACPOL_2365, ACPOL_2374, ACPOL_2742, ACPOL_2968, ACPOL_3042, ACPOL_3820, ACPOL_3991, ACPOL_3992, ACPOL_3998, ACPOL_4502, ACPOL_6555.
Step 15: (3R)-3-Hydroxydecanoyl-[acyl-carrier protein] => trans-Dec-2-enoyl-[acp]. (3R)-3-Hydroxydecanoyl-[acyl-carrier protein] <=> trans-Dec-2-enoyl-[acp] + H2O (R04535, EC 4.2.1.59). Catalysed by 3-hydroxyacyl-[acyl-carrier-protein] dehydratase: ACPOL_3822.
Step 16: trans-Dec-2-enoyl-[acp] => Decanoyl-[acp]. Decanoyl-[acp] + NAD+ <=> trans-Dec-2-enoyl-[acp] + NADH + H+ (R04961, EC 1.3.1.9). Catalysed by enoyl-[acyl-carrier protein] reductase I: ACPOL_0116. Alternatively: Decanoyl-[acp] + NADP+ <=> trans-Dec-2-enoyl-[acp] + NADPH + H+ (R04962, EC 1.3.1.10). Catalysed by enoyl-[acyl-carrier protein] reductase I: ACPOL_0116.
Step 17: Decanoyl-[acp] + Malonyl-[acyl-carrier protein] => 3-Oxododecanoyl-[acp]. Decanoyl-[acp] + Malonyl-[acyl-carrier protein] <=> 3-Oxododecanoyl-[acp] + CO2 + Acyl-carrier protein (R04963, EC 2.3.1.179, 2.3.1.41). Catalysed by 3-oxoacyl-[acyl-carrier-protein] synthase I: ACPOL_1402; 3-oxoacyl-[acyl-carrier-protein] synthase II: ACPOL_0182.
Step 18: 3-Oxododecanoyl-[acp] => (3R)-3-Hydroxydodecanoyl-[acyl-carrier protein]. (3R)-3-Hydroxydodecanoyl-[acyl-carrier protein] + NADP+ <=> 3-Oxododecanoyl-[acp] + NADPH + H+ (R04964, EC 1.1.1.100). Catalysed by 3-oxoacyl-[acyl-carrier protein] reductase: ACPOL_0266, ACPOL_0526, ACPOL_0609, ACPOL_0655, ACPOL_1082, ACPOL_1566, ACPOL_1800, ACPOL_2365, ACPOL_2374, ACPOL_2742, ACPOL_2968, ACPOL_3042, ACPOL_3820, ACPOL_3991, ACPOL_3992, ACPOL_3998, ACPOL_4502, ACPOL_6555.
Step 19: (3R)-3-Hydroxydodecanoyl-[acyl-carrier protein] => trans-Dodec-2-enoyl-[acp]. (3R)-3-Hydroxydodecanoyl-[acyl-carrier protein] <=> trans-Dodec-2-enoyl-[acp] + H2O (R04965, EC 4.2.1.59). Catalysed by 3-hydroxyacyl-[acyl-carrier-protein] dehydratase: ACPOL_3822.
Step 20: trans-Dodec-2-enoyl-[acp] => Dodecanoyl-[acyl-carrier protein]. Dodecanoyl-[acyl-carrier protein] + NAD+ <=> trans-Dodec-2-enoyl-[acp] + NADH + H+ (R04724, EC 1.3.1.9). Catalysed by enoyl-[acyl-carrier protein] reductase I: ACPOL_0116. Alternatively: Dodecanoyl-[acyl-carrier protein] + NADP+ <=> trans-Dodec-2-enoyl-[acp] + NADPH + H+ (R04725, EC 1.3.1.10). Catalysed by enoyl-[acyl-carrier protein] reductase I: ACPOL_0116.
Step 21: Dodecanoyl-[acyl-carrier protein] + Malonyl-[acyl-carrier protein] => 3-Oxotetradecanoyl-[acp]. Dodecanoyl-[acyl-carrier protein] + Malonyl-[acyl-carrier protein] <=> 3-Oxotetradecanoyl-[acp] + CO2 + Acyl-carrier protein (R04726, EC 2.3.1.179, 2.3.1.41). Catalysed by 3-oxoacyl-[acyl-carrier-protein] synthase I: ACPOL_1402; 3-oxoacyl-[acyl-carrier-protein] synthase II: ACPOL_0182.
Step 22: 3-Oxotetradecanoyl-[acp] => (3R)-3-Hydroxytetradecanoyl-[acyl-carrier protein]. (3R)-3-Hydroxytetradecanoyl-[acyl-carrier protein] + NADP+ <=> 3-Oxotetradecanoyl-[acp] + NADPH + H+ (R04566, EC 1.1.1.100). Catalysed by 3-oxoacyl-[acyl-carrier protein] reductase: ACPOL_0266, ACPOL_0526, ACPOL_0609, ACPOL_0655, ACPOL_1082, ACPOL_1566, ACPOL_1800, ACPOL_2365, ACPOL_2374, ACPOL_2742, ACPOL_2968, ACPOL_3042, ACPOL_3820, ACPOL_3991, ACPOL_3992, ACPOL_3998, ACPOL_4502, ACPOL_6555.
Step 23: (3R)-3-Hydroxytetradecanoyl-[acyl-carrier protein] => trans-Tetradec-2-enoyl-[acp]. (3R)-3-Hydroxytetradecanoyl-[acyl-carrier protein] <=> trans-Tetradec-2-enoyl-[acp] + H2O (R04568, EC 4.2.1.59). Catalysed by 3-hydroxyacyl-[acyl-carrier-protein] dehydratase: ACPOL_3822.
Step 24: trans-Tetradec-2-enoyl-[acp] => Tetradecanoyl-[acp]. Tetradecanoyl-[acp] + NAD+ <=> trans-Tetradec-2-enoyl-[acp] + NADH + H+ (R04966, EC 1.3.1.9). Catalysed by enoyl-[acyl-carrier protein] reductase I: ACPOL_0116. Alternatively: Tetradecanoyl-[acp] + NADP+ <=> trans-Tetradec-2-enoyl-[acp] + NADPH + H+ (R04967, EC 1.3.1.10). Catalysed by enoyl-[acyl-carrier protein] reductase I: ACPOL_0116.
Step 25: Tetradecanoyl-[acp] + Malonyl-[acyl-carrier protein] => 3-Oxohexadecanoyl-[acp]. Tetradecanoyl-[acp] + Malonyl-[acyl-carrier protein] <=> 3-Oxohexadecanoyl-[acp] + CO2 + Acyl-carrier protein (R04968, EC 2.3.1.179, 2.3.1.41). Catalysed by 3-oxoacyl-[acyl-carrier-protein] synthase I: ACPOL_1402; 3-oxoacyl-[acyl-carrier-protein] synthase II: ACPOL_0182.
Step 26: 3-Oxohexadecanoyl-[acp] => (3R)-3-Hydroxypalmitoyl-[acyl-carrier protein]. (3R)-3-Hydroxypalmitoyl-[acyl-carrier protein] + NADP+ <=> 3-Oxohexadecanoyl-[acp] + NADPH + H+ (R04543, EC 1.1.1.100). Catalysed by 3-oxoacyl-[acyl-carrier protein] reductase: ACPOL_0266, ACPOL_0526, ACPOL_0609, ACPOL_0655, ACPOL_1082, ACPOL_1566, ACPOL_1800, ACPOL_2365, ACPOL_2374, ACPOL_2742, ACPOL_2968, ACPOL_3042, ACPOL_3820, ACPOL_3991, ACPOL_3992, ACPOL_3998, ACPOL_4502, ACPOL_6555.
Step 27: (3R)-3-Hydroxypalmitoyl-[acyl-carrier protein] => trans-Hexadec-2-enoyl-[acp]. (3R)-3-Hydroxypalmitoyl-[acyl-carrier protein] <=> trans-Hexadec-2-enoyl-[acp] + H2O (R04544, EC 4.2.1.59). Catalysed by 3-hydroxyacyl-[acyl-carrier-protein] dehydratase: ACPOL_3822.
Step 28: trans-Hexadec-2-enoyl-[acp] => Hexadecanoyl-[acp]. Hexadecanoyl-[acp] + NAD+ <=> trans-Hexadec-2-enoyl-[acp] + NADH + H+ (R04969, EC 1.3.1.9). Catalysed by enoyl-[acyl-carrier protein] reductase I: ACPOL_0116. Alternatively: Hexadecanoyl-[acp] + NADP+ <=> trans-Hexadec-2-enoyl-[acp] + NADPH + H+ (R04970, EC 1.3.1.10). Catalysed by enoyl-[acyl-carrier protein] reductase I: ACPOL_0116.

Fatty acid biosynthesis, initiation (module M00082, complete in this genome):
Step 1: Acetyl-CoA => Malonyl-CoA. ATP + Acetyl-CoA + HCO3- <=> ADP + Orthophosphate + Malonyl-CoA (R00742, EC 6.4.1.2). Catalysed by acetyl-CoA carboxylase, biotin carboxylase subunit: ACPOL_2311, ACPOL_5607; acetyl-CoA carboxylase carboxyl transferase subunit alpha: ACPOL_1481; acetyl-CoA carboxylase carboxyl transferase subunit beta: ACPOL_2290; acetyl-CoA carboxylase biotin carboxyl carrier protein: ACPOL_5608.
Step 2: Malonyl-CoA => Malonyl-[acyl-carrier protein]. Malonyl-CoA + Acyl-carrier protein <=> CoA + Malonyl-[acyl-carrier protein] (R01626, EC 2.3.1.39). Catalysed by [acyl-carrier-protein] S-malonyltransferase: ACPOL_1959.
Step 3: From the substrate of step 1: Acetyl-CoA => Acetyl-[acyl-carrier protein]. Reaction R01624. No gene is listed for this step.
Step 4: Acetyl-[acyl-carrier protein] + Malonyl-[acyl-carrier protein] => Acetoacetyl-[acp]. Reaction R04355 (ACPOL_1402, ACPOL_0182), as in step 1 of module M00083.
  Alternative to steps 3-4: Acetyl-CoA + Malonyl-[acyl-carrier protein] => Acetoacetyl-[acp]. Acetyl-CoA + Malonyl-[acyl-carrier protein] <=> Acetoacetyl-[acp] + CoA + CO2 (R10707, EC 2.3.1.180). Catalysed by 3-oxoacyl-[acyl-carrier-protein] synthase III: ACPOL_1401, ACPOL_3786, ACPOL_5656.

Further reactions:
  (S)-3-Hydroxyhexadecanoyl-CoA <=> 3-Oxopalmitoyl-CoA. (S)-3-Hydroxyhexadecanoyl-CoA + NAD+ <=> 3-Oxopalmitoyl-CoA + NADH + H+ (R04737, EC 1.1.1.35). Catalysed by 3-hydroxyacyl-CoA dehydrogenase: ACPOL_5908.
  3-Oxopalmitoyl-CoA <=> Tetradecanoyl-CoA + Acetyl-CoA. Tetradecanoyl-CoA + Acetyl-CoA <=> CoA + 3-Oxopalmitoyl-CoA (R03991, EC 2.3.1.16). Catalysed by acetyl-CoA acyltransferase: ACPOL_5907.
  (S)-3-Hydroxytetradecanoyl-CoA <=> 3-Oxotetradecanoyl-CoA. (S)-3-Hydroxytetradecanoyl-CoA + NAD+ <=> 3-Oxotetradecanoyl-CoA + NADH (R04739, EC 1.1.1.35). Catalysed by 3-hydroxyacyl-CoA dehydrogenase: ACPOL_5908.
  3-Oxotetradecanoyl-CoA <=> Lauroyl-CoA + Acetyl-CoA. Lauroyl-CoA + Acetyl-CoA <=> CoA + 3-Oxotetradecanoyl-CoA (R03858, EC 2.3.1.16). Catalysed by acetyl-CoA acyltransferase: ACPOL_5907.
  (S)-3-Hydroxydodecanoyl-CoA <=> 3-Oxododecanoyl-CoA. (S)-3-Hydroxydodecanoyl-CoA + NAD+ <=> 3-Oxododecanoyl-CoA + NADH + H+ (R04741, EC 1.1.1.35). Catalysed by 3-hydroxyacyl-CoA dehydrogenase: ACPOL_5908.
  3-Oxododecanoyl-CoA <=> Decanoyl-CoA + Acetyl-CoA. Decanoyl-CoA + Acetyl-CoA <=> CoA + 3-Oxododecanoyl-CoA (R04742, EC 2.3.1.16). Catalysed by acetyl-CoA acyltransferase: ACPOL_5907.
  (S)-Hydroxydecanoyl-CoA <=> 3-Oxodecanoyl-CoA. (S)-Hydroxydecanoyl-CoA + NAD+ <=> 3-Oxodecanoyl-CoA + NADH + H+ (R04743, EC 1.1.1.35). Catalysed by 3-hydroxyacyl-CoA dehydrogenase: ACPOL_5908.
  3-Oxodecanoyl-CoA <=> Octanoyl-CoA + Acetyl-CoA. Octanoyl-CoA + Acetyl-CoA <=> CoA + 3-Oxodecanoyl-CoA (R03778, EC 2.3.1.16). Catalysed by acetyl-CoA acyltransferase: ACPOL_5907.
  (S)-3-Hydroxyoctanoyl-CoA <=> 3-Oxooctanoyl-CoA. (S)-3-Hydroxyoctanoyl-CoA + NAD+ <=> 3-Oxooctanoyl-CoA + NADH + H+ (R04745, EC 1.1.1.35). Catalysed by 3-hydroxyacyl-CoA dehydrogenase: ACPOL_5908.
  3-Oxooctanoyl-CoA <=> Hexanoyl-CoA + Acetyl-CoA. Hexanoyl-CoA + Acetyl-CoA <=> CoA + 3-Oxooctanoyl-CoA (R04747, EC 2.3.1.16). Catalysed by acetyl-CoA acyltransferase: ACPOL_5907.
  (S)-Hydroxyhexanoyl-CoA <=> 3-Oxohexanoyl-CoA. (S)-Hydroxyhexanoyl-CoA + NAD+ <=> 3-Oxohexanoyl-CoA + NADH + H+ (R04748, EC 1.1.1.35). Catalysed by 3-hydroxyacyl-CoA dehydrogenase: ACPOL_5908.
  3-Oxohexanoyl-CoA <=> Butanoyl-CoA + Acetyl-CoA. Acetyl-CoA + Butanoyl-CoA <=> CoA + 3-Oxohexanoyl-CoA (R01177, EC 2.3.1.16, 2.3.1.9). Catalysed by acetyl-CoA C-acetyltransferase: ACPOL_3763; acetyl-CoA acyltransferase: ACPOL_5907.
  (S)-3-Hydroxybutanoyl-CoA <=> Acetoacetyl-CoA. (S)-3-Hydroxybutanoyl-CoA + NAD+ <=> Acetoacetyl-CoA + NADH + H+ (R01975, EC 1.1.1.35). Catalysed by 3-hydroxyacyl-CoA dehydrogenase: ACPOL_5908.
  Acetoacetyl-CoA <=> Acetyl-CoA. 2 Acetyl-CoA <=> CoA + Acetoacetyl-CoA (R00238, EC 2.3.1.16, 2.3.1.9). Catalysed by acetyl-CoA C-acetyltransferase: ACPOL_3763; acetyl-CoA acyltransferase: ACPOL_5907.
  Hexadecanoic acid => Palmitoyl-CoA. ATP + Hexadecanoic acid + CoA <=> AMP + Palmitoyl-CoA + Diphosphate (R01280, EC 6.2.1.3). Catalysed by long-chain-fatty-acid---CoA ligase: ACPOL_5612, ACPOL_5833.
  Hexadecanoyl-[acp] => 3-Oxostearoyl-[acp]. Hexadecanoyl-[acp] + Malonyl-[acyl-carrier protein] <=> 3-Oxostearoyl-[acp] + Acyl-carrier protein + CO2 (R07762, EC 2.3.1.179, 2.3.1.41). Catalysed by 3-oxoacyl-[acyl-carrier-protein] synthase I: ACPOL_1402; 3-oxoacyl-[acyl-carrier-protein] synthase II: ACPOL_0182.
  3-Oxostearoyl-[acp] => (3R)-3-Hydroxyoctadecanoyl-[acyl-carrier protein]. 3-Oxostearoyl-[acp] + NADPH + H+ <=> (3R)-3-Hydroxyoctadecanoyl-[acyl-carrier protein] + NADP+ (R07763, EC 1.1.1.100). Catalysed by 3-oxoacyl-[acyl-carrier protein] reductase: ACPOL_0266, ACPOL_0526, ACPOL_0609, ACPOL_0655, ACPOL_1082, ACPOL_1566, ACPOL_1800, ACPOL_2365, ACPOL_2374, ACPOL_2742, ACPOL_2968, ACPOL_3042, ACPOL_3820, ACPOL_3991, ACPOL_3992, ACPOL_3998, ACPOL_4502, ACPOL_6555.
  (3R)-3-Hydroxyoctadecanoyl-[acyl-carrier protein] => (2E)-Octadecenoyl-[acp]. (3R)-3-Hydroxyoctadecanoyl-[acyl-carrier protein] <=> (2E)-Octadecenoyl-[acp] + H2O (R07764, EC 2.3.1.-, 4.2.1.-). Catalysed by 3-hydroxyacyl-[acyl-carrier-protein] dehydratase: ACPOL_3822.
  (2E)-Octadecenoyl-[acp] => Octadecanoyl-[acyl-carrier protein]. (2E)-Octadecenoyl-[acp] + NADH + H+ <=> Octadecanoyl-[acyl-carrier protein] + NAD+ (R07765, EC 1.3.1.9). Catalysed by enoyl-[acyl-carrier protein] reductase I: ACPOL_0116.

Modules complete in this genome:
  beta-Oxidation, acyl-CoA synthesis (M00086)
  Fatty acid biosynthesis, initiation (M00082)
  Fatty acid biosynthesis, elongation (M00083)
